Reactions with no subsystem in Barnesiella intestinihominis YIT 11860 (part 6 of 12)
Subsystem of communityA_742726_3_modelXA_525362_3_model (LuisSoares/MMinte), a genome-scale metabolic model of Barnesiella intestinihominis YIT 11860. It holds 1993 reactions and 1149 genes.

802. galactarate hydro lyase 5 dehydro 4 deoxy D glucarate forming (modelA_rxn03887_c0)
   D Mucic acid → H2O + 5 Dehydro 4 deoxy D glucarate  (cytosol_0)
   Genes: (fig|742726.3.peg.1078) or RefSeq.742726.3.ADLE01000008.CDS.50364.51566.fwd

803. 1D myo Inositol 1 phosphate phosphohydrolase (modelA_rxn00881_c0)
   H2O + Inositol 1 phosphate → Phosphate + L Inositol  (cytosol_0)
   Genes: fig|742726.3.peg.2050

804. Hydroxymethylbilane hydro lyasecyclizing (modelA_rxn02264_c0)
   Hydroxymethylbilane ⇌ H2O + UroporphyrinogenIII  (cytosol_0)
   Genes: fig|742726.3.peg.2712

805. R03790 (modelA_rxn02687_c0)
   NAD + R Mandelate ⇌ NADH + H + Benzoylformate  (cytosol_0)
   Genes: (fig|742726.3.peg.2615) or RefSeq.742726.3.ADLE01000017.CDS.53283.54287.rev

806. ATP AMP phosphotransferase (modelA_rxn00097_c0)
   ATP + AMP + H ⇌ 2 ADP  (cytosol_0)
   Genes: ((fig|742726.3.peg.997) or RefSeq.742726.3.ADLE01000007.CDS.195227.195799.rev) or RefSeq.742726.3.ADLE01000011.CDS.164512.165357.fwd

807. dCMP aminohydrolase (modelA_rxn01217_c0)
   H2O + H + dCMP → NH3 + dUMP  (cytosol_0)
   Genes: (fig|742726.3.peg.1856) or RefSeq.742726.3.ADLE01000001.CDS.89744.90352.rev

808. Dodecanoyl acyl carrier protein malonyl CoA C acyltransferasedecarboxylating oxoacyl and enoyl reducing (modelA_rxn05324_c0)
   NADH + 2 H + 2E Dodecenoyl acp → NAD + Dodecanoyl ACP  (cytosol_0)
   Genes: fig|742726.3.peg.464

809. L Histidinol phosphate phosphohydrolase (modelA_rxn02160_c0)
   H2O + L histidinol phosphate → Phosphate + L Histidinol  (cytosol_0)
   Genes: RefSeq.742726.3.ADLE01000014.CDS.123343.124470.rev or (fig|742726.3.peg.2010)

810. L Histidinol NAD oxidoreductase (modelA_rxn02159_c0)
   NAD + L Histidinol ⇌ NADH + H + L Histidinal  (cytosol_0)
   Genes: ((fig|742726.3.peg.2012) or RefSeq.742726.3.ADLE01000014.CDS.125528.126820.rev) or ((fig|742726.3.peg.2012) or RefSeq.742726.3.ADLE01000014.CDS.125528.126820.rev)

811. L histidinal NAD oxidoreductase (modelA_rxn00863_c0)
   H2O + NAD + L Histidinal → NADH + 2 H + L Histidine  (cytosol_0)
   Genes: ((fig|742726.3.peg.2012) or RefSeq.742726.3.ADLE01000014.CDS.125528.126820.rev) or ((fig|742726.3.peg.2012) or RefSeq.742726.3.ADLE01000014.CDS.125528.126820.rev)

812. NAD dependent threonine 4 phosphate dehydrogenase (modelA_rxn03951_c0)
   NAD + 4 Phosphonooxy threonine ⇌ NADH + H + 2 Amino 3 oxo 4 phosphonooxybutyrate  (cytosol_0)
   Genes: ((fig|742726.3.peg.539) or RefSeq.742726.3.ADLE01000001.CDS.606989.608089.rev) or ((fig|742726.3.peg.539) or RefSeq.742726.3.ADLE01000001.CDS.606989.608089.rev)

813. R07406 (modelA_rxn05116_c0)
   H + 2 Amino 3 oxo 4 phosphonooxybutyrate → CO2 + 3 Amino 2 oxopropyl phosphate  (cytosol_0)
   Genes: (fig|742726.3.peg.539) or RefSeq.742726.3.ADLE01000001.CDS.606989.608089.rev

814. 4 phosphonooxythreonine NAD oxidoreductase (modelA_rxn11663_c0)
   NAD + 4 Phosphonooxy threonine ⇌ NADH + CO2 + 3 Amino 2 oxopropyl phosphate  (cytosol_0)
   Genes: (fig|742726.3.peg.539) or RefSeq.742726.3.ADLE01000001.CDS.606989.608089.rev

815. R06970 (modelA_rxn04779_c0)
   H2O + H + Cyromazine ⇌ NH3 + N Cyclopropylammeline  (cytosol_0)
   Genes: fig|742726.3.peg.1856

816. R06971 (modelA_rxn04780_c0)
   H2O + H + N Cyclopropylammeline ⇌ NH3 + N Cyclopropylammelide  (cytosol_0)
   Genes: fig|742726.3.peg.1856

817. R06972 (modelA_rxn04781_c0)
   H2O + H + N Cyclopropylammelide ⇌ Cyanuric acid + Cyclopropylamine  (cytosol_0)
   Genes: fig|742726.3.peg.1856

818. R05376 (modelA_rxn03677_c0)
   CO2 + DDM ⇌ H + DDA  (cytosol_0)
   Genes: RefSeq_._742726_._3_._ADLE01000008_._CDS_._234677_._236353_._rev

819. R08086 (modelA_rxn07875_c0)
   H2O + NAD + Geranial ⇌ NADH + 2 H + Geranic acid  (cytosol_0)
   Genes: (fig|742726.3.peg.2615) or RefSeq.742726.3.ADLE01000017.CDS.53283.54287.rev

820. methionyl aminopeptidase (modelA_rxn12638_c0)
   H2O + gly pro L → Glycine + L Proline  (cytosol_0)
   Genes: fig|742726.3.peg.2565

821. R07418 (modelA_rxn05127_c0)
   H2O + NADP + gamma glutamyl gamma butyraldehyde → NADPH + 2 H + gamma Glutamyl GABA  (cytosol_0)
   Genes: (fig|742726.3.peg.2615) or RefSeq.742726.3.ADLE01000017.CDS.53283.54287.rev

822. 2 Deoxyguanosine 5 monophosphate phosphohydrolase (modelA_rxn01445_c0)
   H2O + dGMP → Phosphate + Deoxyguanosine  (cytosol_0)
   Genes: (fig|742726.3.peg.2310) or (fig|742726.3.peg.2311)

823. FACOAL150anteiso (modelA_rxn05248_c0)
   ATP + CoA + fa4 → PPi + AMP + fa4coa  (cytosol_0)
   Genes: (fig|742726.3.peg.1577) or (fig|742726.3.peg.2412) or (fig|742726.3.peg.2600)

824. L Arabinose aldose ketose isomerase (modelA_rxn01292_c0)
   L Arabinose ⇌ L Ribulose  (cytosol_0)
   Genes: fig|742726.3.peg.1585

825. GTP 7 8 8 9 dihydrolase diphosphate forming (modelA_rxn00300_c0)
   3 H2O + GTP → PPi + Formate + 3 H + 2 5 Diamino 6 5 phosphoribosylamino 4 pyrimidineone  (cytosol_0)
   Genes: fig|742726.3.peg.2217

826. 2 5 Diamino 6 hydroxy 4 5 phosphoribosylamino pyrimidine 2 aminohydrolase (modelA_rxn02475_c0)
   H2O + H + 2 5 Diamino 6 5 phosphoribosylamino 4 pyrimidineone → NH3 + 5 Amino 6 5 phosphoribosylaminouracil  (cytosol_0)
   Genes: ((fig|742726.3.peg.2081) and (fig|742726.3.peg.2081)) or (fig|742726.3.peg.675)

827. 5 amino 6 5 phosphoribitylaminouracil NADP 1 oxidoreductase (modelA_rxn02474_c0)
   NADP + 5 Amino 6 5 phosphoribitylaminouracil ⇌ NADPH + H + 5 Amino 6 5 phosphoribosylaminouracil  (cytosol_0)
   Genes: (fig|742726.3.peg.2081) or (fig|742726.3.peg.2081)

828. Sphingomyelin cholinephosphohydrolase (modelA_rxn01844_c0)
   H2O + Sphingomyelin ⇌ H + Ceramide + Phosphocholine  (cytosol_0)
   Genes: RefSeq_._742726_._3_._ADLE01000015_._CDS_._363657_._365198_._rev

829. isopentadecanoyl Diacylglycerol kinase (modelA_rxn10256_c0)
   ATP + 1 2 Diisopentadecanoyl sn glycerol ⇌ ADP + 1 2 diisopentadecanoyl sn glycerol 3 phosphate  (cytosol_0)
   Genes: fig|742726.3.peg.2258

830. sn Glycero 3 phosphocholine glycerophosphohydrolase (modelA_rxn00758_c0)
   H2O + Glycerophosphocholine → H + Glycerol 3 phosphate + Choline  (cytosol_0)
   Genes: (fig|742726.3.peg.469) or (fig|742726.3.peg.2196) or (fig|742726.3.peg.1103)

831. CDP 3 6 dideoxy D glucose 2 epimerase (modelA_rxn02975_c0)
   CDPparatose ⇌ CDPtyvelose  (cytosol_0)
   Genes: RefSeq.742726.3.ADLE01000001.CDS.166806.167966.rev or RefSeq.742726.3.ADLE01000008.CDS.183430.184563.fwd or (fig|742726.3.peg.133)

832. R08178 (modelA_rxn11713_c0)
   H2O + alpha Linolenoyl CoA ⇌ CoA + 2 H + Linolenate  (cytosol_0)
   Genes: fig|742726.3.peg.2862

833. Biuret amidohydrolase (modelA_rxn03848_c0)
   H2O + H + Biuret ⇌ CO2 + NH3 + Urea  (cytosol_0)
   Genes: RefSeq.742726.3.ADLE01000001.CDS.685274.685840.rev or (fig|742726.3.peg.609)

834. Urea amidohydrolase (modelA_rxn00101_c0)
   H2O + 2 H + Urea → CO2 + 2 NH3  (cytosol_0)
   Genes: fig|742726.3.peg.1855

835. diacylglycerol kinase n C18 1 (modelA_rxn08300_c0)
   ATP + 1 2 Diacyl sn glycerol dioctadec 11 enoyl ⇌ ADP + 1 2 dioctadec 11 enoyl sn glycerol 3 phosphate  (cytosol_0)
   Genes: fig|742726.3.peg.2258

836. diacylglycerol kinase n C16 0 (modelA_rxn08297_c0)
   ATP + 1 2 Diacyl sn glycerol dihexadecanoyl ⇌ ADP + 1 2 dihexadecanoyl sn glycerol 3 phosphate  (cytosol_0)
   Genes: fig|742726.3.peg.2258

837. 3beta Hydroxyandrost 5 en 17 one 3 sulfate sulfohydrolase (modelA_rxn02444_c0)
   H2O + Dehydroepiandrosterone sulfate ⇌ Sulfate + H + DHA  (cytosol_0)
   Genes: fig|742726.3.peg.2689

838. Hydrogen sulfide oxidation (modelA_rxn08688_c0)
   Sulfate + H → 2 O2 + H2S  (cytosol_0)
   Genes: unknown gene

839. 14 methyl trans pentadec 2 enoyl ACP NAD oxidoreductase A specific (modelA_rxn05450_c0)
   NADH + H + 14 methyl trans pentadec 2 enoyl ACP → NAD + 14 methyl pentadecanoyl ACP  (cytosol_0)
   Genes: fig|742726.3.peg.464

840. R02669 (modelA_rxn01931_c0)
   H + 3 Hydroxyanthranilate ⇌ CO2 + o Aminophenol  (cytosol_0)
   Genes: RefSeq_._742726_._3_._ADLE01000008_._CDS_._234677_._236353_._rev

841. R08179 (modelA_rxn11714_c0)
   H2O + 5Z 8Z 11Z 14Z 17Z Icosapentaenoyl CoA ⇌ CoA + 2 H + Eicosapentaenoic acid  (cytosol_0)
   Genes: fig|742726.3.peg.2862

842. 10 methyl trans undec 2 enoyl ACP NAD oxidoreductase A specific (modelA_rxn05448_c0)
   NADH + H + 10 methyl trans undec 2 enoyl ACP → NAD + 10 methyl undecanoyl ACP  (cytosol_0)
   Genes: fig|742726.3.peg.464

843. 6 methyl trans hept 2 enoyl ACP NAD oxidoreductase A specific (modelA_rxn05446_c0)
   NADH + H + 6 methyl trans hept 2 enoyl ACP → NAD + 6 methyl heptanoyl ACP  (cytosol_0)
   Genes: fig|742726.3.peg.464

844. ATP ADP phosphatransferase (modelA_rxn14003_c0)
   ⇌
   Genes: RefSeq_._742726_._3_._ADLE01000007_._CDS_._195835_._196374_._rev

845. Phosphatidylcholine sterol O acyltransferase (modelA_rxn06098_c0)
   Sterol + Lecithin ⇌ 2 Lysolecithin + Steryl ester  (cytosol_0)
   Genes: RefSeq.742726.3.ADLE01000009.CDS.103926.105092.rev or (fig|742726.3.peg.1242) or RefSeq.742726.3.ADLE01000008.CDS.247538.248716.fwd or (fig|742726.3.peg.1613)

846. Lysolecithin 2 3 acylmutase (modelA_rxn02391_c0)
   3 Lysolecithin ⇌ 2 Lysolecithin  (cytosol_0)
   Genes: (fig|742726.3.peg.1602) or RefSeq.742726.3.ADLE01000009.CDS.86396.87787.fwd

847. D xylose aldose ketose isomerase (modelA_rxn01044_c0)
   Xylose ⇌ D Lyxulose  (cytosol_0)
   Genes: RefSeq.742726.3.ADLE01000001.CDS.772878.774221.fwd or (fig|742726.3.peg.693)

848. R06914 (modelA_rxn04723_c0)
   H2O + NAD + 3 Methylsalicylaldehyde ⇌ NADH + 2 H + 3 Methylsalicylate  (cytosol_0)
   Genes: (fig|742726.3.peg.2615) or RefSeq.742726.3.ADLE01000017.CDS.53283.54287.rev

849. RNA transcription (modelA_rxn13784_c0)
   → RNA transcription  (cytosol_0)
   Genes: unknown gene and (fig|742726.3.peg.1737) and RefSeq.742726.3.ADLE01000018.CDS.61941.62339.fwd and unknown gene and (fig|742726.3.peg.2558) and unknown genes and (RefSeq.742726.3.ADLE01000015.CDS.149664.150725.rev or RefSeq.742726.3.ADLE01000015.CDS.39086.40195.fwd) and (fig|742726.3.peg.2056) and unknown gene and (RefSeq.742726.3.ADLE01000018.CDS.291416.292168.rev or (fig|742726.3.peg.2892)) and (fig|742726.3.peg.2057) and (fig|742726.3.peg.2423)

850. Decanoyl acyl carrier protein malonyl CoA C acyltransferasedecarboxylating oxoacyl and enoyl reducing (modelA_rxn05327_c0)
   NADH + 2 H + 2E Decenoyl acp → NAD + Decanoyl ACP  (cytosol_0)
   Genes: fig|742726.3.peg.464

851. 2 3 Cyclic CMP 3 nucleotidohydrolase (modelA_rxn02762_c0)
   H2O + 2 3 Cyclic CMP → H + 3 CMP  (cytosol_0)
   Genes: RefSeq_._742726_._3_._ADLE01000015_._CDS_._363657_._365198_._rev

852. ATP D tagatose 6 phosphate 1 phosphotransferase (modelA_rxn02314_c0)
   ATP + D Tagatose 6 phosphate ⇌ ADP + H + D Tagatose 1 6 biphosphate  (cytosol_0)
   Genes: (fig|742726.3.peg.820) or RefSeq.742726.3.ADLE01000008.CDS.106913.107731.fwd or (RefSeq.742726.3.ADLE01000011.CDS.104158.105309.rev or (fig|742726.3.peg.1723))

853. 3 Phospho D erythronate hydro lyase (modelA_rxn02936_c0)
   3 Phospho D erythronate ⇌ H2O + Phosphoenol 4 deoxy 3 tetrulosonate  (cytosol_0)
   Genes: (fig|742726.3.peg.1372) or RefSeq.742726.3.ADLE01000008.CDS.380486.381535.fwd

854. R02763 (modelA_rxn01994_c0)
   CO2 + 2 Hydroxymuconic semialdehyde ⇌ H + 3 Carboxy 2 hydroxymuconate semialdehyde  (cytosol_0)
   Genes: RefSeq_._742726_._3_._ADLE01000008_._CDS_._234677_._236353_._rev

855. ATP lipoate adenylyltransferase (modelA_rxn07584_c0)
   ATP + Lipoate ⇌ PPi + Lipoyl AMP  (cytosol_0)
   Genes: fig|742726.3.peg.1538

856. 3 oxopropanoate NADP oxidoreductase CoA malonylating (modelA_rxn00532_c0)
   NADP + CoA + 3 Oxopropanoate ⇌ NADPH + H + Malonyl CoA  (cytosol_0)
   Genes: (fig|742726.3.peg.2615) or RefSeq.742726.3.ADLE01000017.CDS.53283.54287.rev

857. Adenosine 5 monophosphate phosphohydrolase (modelA_rxn00132_c0)
   H2O + AMP → Phosphate + Adenosine  (cytosol_0)
   Genes: (fig|742726.3.peg.2310) or (fig|742726.3.peg.2311)

858. R05814 (modelA_rxn04052_c0)
   2 H + Cobalt precorrin 8 ⇌ Cobyrinate  (cytosol_0)
   Genes: fig|742726.3.peg.402

859. Lysophospholipase L1 2 acylglycerophosphotidate n C14 1 periplasm (modelA_rxn08798_c0)
   H2O + 1 tetradec 7 enoyl sn glycerol 3 phosphate → 2 H + Glycerol 3 phosphate + tetradecenoate  (cytosol_0)
   Genes: fig|742726.3.peg.1457

860. N Methylhexanamide amidohydrolase (modelA_rxn02584_c0)
   H2O + N Methylhexanamide ⇌ Methanamine + Hexanoate  (cytosol_0)
   Genes: fig|742726.3.peg.1363

861. superoxide superoxide oxidoreductase (modelA_rxn00206_c0)
   2 H + 2 O2 → O2 + H2O2  (cytosol_0)
   Genes: fig|742726.3.peg.1298

862. 5 6 dihydro 5 fluorouracil amidohydrolase (modelA_rxn11755_c0)
   H2O + 5 Fluorodihydrouracil ⇌ H + 2 Fluoro 3 ureidopropionic acid  (cytosol_0)
   Genes: fig|742726.3.peg.1136

863. 2 5 Diaminohexanoate NADP oxidoreductase deaminating (modelA_rxn03205_c0)
   H2O + NADP + 2 5 Diaminohexanoate ⇌ NADPH + NH3 + H + 2 Amino 5 oxohexanoate  (cytosol_0)
   Genes: RefSeq_._742726_._3_._ADLE01000008_._CDS_._80205_._81101_._fwd

864. 2 5 Diaminohexanoate NAD oxidoreductase deaminating (modelA_rxn03204_c0)
   H2O + NAD + 2 5 Diaminohexanoate ⇌ NADH + NH3 + H + 2 Amino 5 oxohexanoate  (cytosol_0)
   Genes: RefSeq_._742726_._3_._ADLE01000008_._CDS_._80205_._81101_._fwd

865. GTP 7 8 8 9 dihydrolase (modelA_rxn00299_c0)
   H2O + GTP → Formate + H + 7 8 Dihydroneopterin 3 triphosphate  (cytosol_0)
   Genes: fig|742726.3.peg.67

866. Choline sulfate sulfohydrolase (modelA_rxn00756_c0)
   H2O + Choline sulfate → Sulfate + H + Choline  (cytosol_0)
   Genes: fig|742726.3.peg.2689

867. Linoleoyl CoA hydrolase (modelA_rxn11712_c0)
   H2O + Linoleoyl CoA ⇌ CoA + 2 H + Linoleate  (cytosol_0)
   Genes: fig|742726.3.peg.2862

868. R06928 (modelA_rxn04737_c0)
   H2O + NAD + 2 Naphthaldehyde ⇌ NADH + 2 H + 2 Naphthoic acid  (cytosol_0)
   Genes: (fig|742726.3.peg.2615) or RefSeq.742726.3.ADLE01000017.CDS.53283.54287.rev

869. alpha D Hexose 1 phosphate 1 6 phosphomutase (modelA_rxn02379_c0)
   alpha D Hexose 1 phosphate ⇌ alpha D Hexose 6 phosphate  (cytosol_0)
   Genes: fig|742726.3.peg.699

870. aldehyde dehydrogenase aminoacetaldehyde NAD (modelA_rxn05735_c0)
   H2O + NAD + Aminoacetaldehyde → NADH + Glycine + 2 H  (cytosol_0)
   Genes: fig|742726.3.peg.1879

871. R05649 (modelA_rxn03921_c0)
   H2O + NAD + 1 Hydroxy 2 naphthaldehyde ⇌ NADH + 2 H + 1 Hydroxy 2 naphthoate  (cytosol_0)
   Genes: (fig|742726.3.peg.2615) or RefSeq.742726.3.ADLE01000017.CDS.53283.54287.rev

872. R04175 (modelA_rxn02916_c0)
   2 Oxo 6 aminocaproate → H2O + H + delta1 Piperideine 2 carboxylate  (cytosol_0)
   Genes: unknown gene

873. Cytidine 5 monophosphate phosphohydrolase (modelA_rxn00363_c0)
   H2O + CMP → Phosphate + Cytidine  (cytosol_0)
   Genes: (fig|742726.3.peg.2310) or (fig|742726.3.peg.2311)

874. GTP cytidine 5 phosphotransferase (modelA_rxn00369_c0)
   GTP + Cytidine ⇌ GDP + CMP + H  (cytosol_0)
   Genes: (fig|742726.3.peg.2159) or (RefSeq.742726.3.ADLE01000015.CDS.13114.13725.fwd or (fig|742726.3.peg.2798))

875. ATP cytidine 5 phosphotransferase (modelA_rxn00365_c0)
   ATP + Cytidine ⇌ ADP + CMP + H  (cytosol_0)
   Genes: (fig|742726.3.peg.2159) or (RefSeq.742726.3.ADLE01000015.CDS.13114.13725.fwd or (fig|742726.3.peg.2798))

876. UTP cytidine 5 phosphotransferase (modelA_rxn00368_c0)
   UTP + Cytidine ⇌ UDP + CMP + H  (cytosol_0)
   Genes: (fig|742726.3.peg.2159) or (RefSeq.742726.3.ADLE01000015.CDS.13114.13725.fwd or (fig|742726.3.peg.2798))

877. Cytidine aminohydrolase (modelA_rxn01368_c0)
   H2O + H + Cytidine → NH3 + Uridine  (cytosol_0)
   Genes: (RefSeq.742726.3.ADLE01000006.CDS.69565.70047.fwd or (fig|742726.3.peg.869)) or (fig|742726.3.peg.1351)

878. RXN0 6979c (modelA_rxn12643_c0)
   H2O + Ala Leu → L Alanine + L Leucine  (cytosol_0)
   Genes: fig|742726.3.peg.2565

879. 2 3 Cyclic UMP 3 nucleotidohydrolase (modelA_rxn02522_c0)
   H2O + 2 3 Cyclic UMP → H + 3 UMP  (cytosol_0)
   Genes: RefSeq_._742726_._3_._ADLE01000015_._CDS_._363657_._365198_._rev

880. R04515 (modelA_rxn03111_c0)
   H2O + 2 3 Dioxo L gulonate ⇌ CO2 + L Xylonate  (cytosol_0)
   Genes: RefSeq_._742726_._3_._ADLE01000008_._CDS_._234677_._236353_._rev

881. R04732 (modelA_rxn03235_c0)
   CO2 + Aminoimidazole ⇌ H + 5 Amino 4 imidazole carboxylate  (cytosol_0)
   Genes: RefSeq_._742726_._3_._ADLE01000008_._CDS_._234677_._236353_._rev

882. R04857 (modelA_rxn03323_c0)
   H2O + 2 H + 5 Ureido 4 imidazole carboxylate ⇌ CO2 + NH3 + 5 Amino 4 imidazole carboxylate  (cytosol_0)
   Genes: fig|742726.3.peg.1854

883. R05421 (modelA_rxn03721_c0)
   H2O + DNTP ⇌ H + PNP + DETP  (cytosol_0)
   Genes: (fig|742726.3.peg.1085) or RefSeq.742726.3.ADLE01000008.CDS.56965.57768.fwd

884. R05548 (modelA_rxn03837_c0)
   H2O + Paraoxon ⇌ H + PNP + Diethylphosphoric acid  (cytosol_0)
   Genes: (fig|742726.3.peg.1085) or RefSeq.742726.3.ADLE01000008.CDS.56965.57768.fwd

885. 1D myo Inositol 3 phosphate phosphohydrolase (modelA_rxn00883_c0)
   H2O + Inositol 3 phosphate → Phosphate + L Inositol  (cytosol_0)
   Genes: fig|742726.3.peg.2050

886. D Galacturonate aldose ketose isomerase (modelA_rxn01457_c0)
   D Galacturonate ⇌ D Tagaturonate  (cytosol_0)
   Genes: RefSeq_._742726_._3_._ADLE01000011_._CDS_._10848_._11591_._fwd

887. R06918 (modelA_rxn04727_c0)
   H2O + NAD + 1 Naphthaldehyde ⇌ NADH + 2 H + 1 Naphthoic acid  (cytosol_0)
   Genes: (fig|742726.3.peg.2615) or RefSeq.742726.3.ADLE01000017.CDS.53283.54287.rev

888. FACOAL170anteiso (modelA_rxn05251_c0)
   ATP + CoA + fa12 → PPi + AMP + fa12coa  (cytosol_0)
   Genes: (fig|742726.3.peg.1577) or (fig|742726.3.peg.2412) or (fig|742726.3.peg.2600)

889. UDP glucose 4 epimerase (modelA_rxn00214_c0)
   UDP glucose ⇌ UDP galactose  (cytosol_0)
   Genes: (fig|742726.3.peg.2491) or RefSeq.742726.3.ADLE01000016.CDS.9250.10284.fwd

890. UDPgalactose D galactosyl 1 4 beta D glucosyl R beta 1 3 galactosyltransferase (modelA_rxn06690_c0)
   UDP galactose + D Galactosyl 1 4 beta D glucosyl R ⇌ UDP + D Galactosyl 1 3 beta D galactosyl 1 4 beta D glucosyl R  (cytosol_0)
   Genes: RefSeq.742726.3.ADLE01000016.CDS.63604.64734.rev or (fig|742726.3.peg.2533)

891. R04223 (modelA_rxn02948_c0)
   H2O + H + 4 Oxalocrotonate ⇌ CO2 + 4 Hydroxy 2 oxovalerate  (cytosol_0)
   Genes: RefSeq_._742726_._3_._ADLE01000008_._CDS_._234677_._236353_._rev

892. Butyryl acyl carrier protein malonyl CoA C acyltransferasedecarboxylating oxoacyl and enoyl reducing (modelA_rxn05322_c0)
   NADH + 2 H + But 2 enoyl acyl carrier protein → NAD + Butyryl ACP  (cytosol_0)
   Genes: fig|742726.3.peg.464

893. Protein biosynthesis (modelA_rxn13782_c0)
   → Protein biosynthesis  (cytosol_0)
   Genes: (fig|742726.3.peg.691) and (fig|742726.3.peg.2570) and (fig|742726.3.peg.2569) and (fig|742726.3.peg.2574) and (fig|742726.3.peg.2584) and (fig|742726.3.peg.1448) and (RefSeq.742726.3.ADLE01000018.CDS.20468.21940.rev or (fig|742726.3.peg.2675)) and (fig|742726.3.peg.2572) and (fig|742726.3.peg.2582) and (fig|742726.3.peg.2583) and (fig|742726.3.peg.2267) and ((fig|742726.3.peg.2454) or RefSeq.742726.3.ADLE01000015.CDS.345669.347057.rev) and ((fig|742726.3.peg.76) or RefSeq.742726.3.ADLE01000001.CDS.95489.97429.rev) and (fig|742726.3.peg.2048) and (fig|742726.3.peg.493) and (fig|742726.3.peg.2317) and (fig|742726.3.peg.2589) and (fig|742726.3.peg.2578) and (RefSeq.742726.3.ADLE01000018.CDS.99851.102622.rev or (fig|742726.3.peg.2747)) and (fig|742726.3.peg.2548) and (fig|742726.3.peg.2067) and (fig|742726.3.peg.2560) and (RefSeq.742726.3.ADLE01000009.CDS.70436.71455.rev or (fig|742726.3.peg.1588)) and unknown gene and ((fig|742726.3.peg.2719) or RefSeq.742726.3.ADLE01000018.CDS.69039.70421.fwd) and ((fig|742726.3.peg.1589) or RefSeq.742726.3.ADLE01000009.CDS.71614.72963.fwd) and (fig|742726.3.peg.2567) and (RefSeq.742726.3.ADLE01000001.CDS.458466.459434.fwd or (fig|742726.3.peg.429)) and (RefSeq.742726.3.ADLE01000011.CDS.86290.88044.rev or (fig|742726.3.peg.1714)) and (fig|742726.3.peg.2550) and (fig|742726.3.peg.2581) and (fig|742726.3.peg.2172) and (fig|742726.3.peg.2549) and (fig|742726.3.peg.2059) and (fig|742726.3.peg.1364) and (fig|742726.3.peg.74) and (fig|742726.3.peg.73) and (fig|742726.3.peg.1013) and (fig|742726.3.peg.2942) and (fig|742726.3.peg.2561) and (fig|742726.3.peg.2585) and RefSeq.742726.3.ADLE01000001.CDS.334319.335800.rev and unknown gene and (fig|742726.3.peg.1449) and (fig|742726.3.peg.2577) and (fig|742726.3.peg.2576) and ((fig|742726.3.peg.10) or RefSeq.742726.3.ADLE01000001.CDS.14645.18082.rev) and (fig|742726.3.peg.2591) and (RefSeq.742726.3.ADLE01000018.CDS.279902.281944.fwd or (fig|742726.3.peg.2883)) and (fig|742726.3.peg.2580) and (fig|742726.3.peg.2575) and (fig|742726.3.peg.2571) and unknown gene and (fig|742726.3.peg.2568) and (RefSeq.742726.3.ADLE01000007.CDS.111362.112723.rev or (fig|742726.3.peg.950)) and ((fig|742726.3.peg.643) or RefSeq.742726.3.ADLE01000001.CDS.720567.723185.rev) and (RefSeq.742726.3.ADLE01000015.CDS.43365.44888.fwd or (fig|742726.3.peg.2189)) and unknown gene and ((fig|742726.3.peg.1121) or RefSeq.742726.3.ADLE01000008.CDS.96393.99017.rev) and (fig|742726.3.peg.2060) and (fig|742726.3.peg.2573) and (fig|742726.3.peg.658) and (fig|742726.3.peg.2586) and (fig|742726.3.peg.2579) and (fig|742726.3.peg.2637) and unknown gene and (fig|742726.3.peg.2559) and (fig|742726.3.peg.1447) and (fig|742726.3.peg.2058) and ((fig|742726.3.peg.2677) or RefSeq.742726.3.ADLE01000018.CDS.22705.24498.rev) and (fig|742726.3.peg.2587) and (fig|742726.3.peg.2309) and (fig|742726.3.peg.2563) and (fig|742726.3.peg.1365) and (fig|742726.3.peg.1157) and (fig|742726.3.peg.2557) and (fig|742726.3.peg.2316)

894. cis 2 Methyl 5 isopropylhexa 2 5 dienal dehydrogenase (modelA_rxn04270_c0)
   H2O + NAD + cis 2 Methyl 5 isopropylhexa 2 5 dienal ⇌ NADH + 2 H + cis 2 Methyl 5 isopropylhexa 2 5 dienoic acid  (cytosol_0)
   Genes: (fig|742726.3.peg.2615) or RefSeq.742726.3.ADLE01000017.CDS.53283.54287.rev

895. ATP N acetyl L glutamate 5 phosphotransferase (modelA_rxn01917_c0)
   ATP + N Acetyl L glutamate ⇌ ADP + n acetylglutamyl phosphate  (cytosol_0)
   Genes: ((fig|742726.3.peg.2598) or RefSeq.742726.3.ADLE01000017.CDS.31669.32442.rev) or ((fig|742726.3.peg.2598) or RefSeq.742726.3.ADLE01000017.CDS.31669.32442.rev)

896. N acetyl L glutamate 5 semialdehyde NADP 5 oxidoreductase phosphrylating (modelA_rxn02465_c0)
   NADPH + H + n acetylglutamyl phosphate → NADP + Phosphate + 2 Acetamido 5 oxopentanoate  (cytosol_0)
   Genes: (fig|742726.3.peg.2363) or RefSeq.742726.3.ADLE01000015.CDS.226406.227374.fwd

897. Acetoin racemase (modelA_rxn02115_c0)
   ACTN ⇌ S Acetoin  (cytosol_0)
   Genes: (fig|742726.3.peg.359) or RefSeq.742726.3.ADLE01000001.CDS.368562.369212.rev

898. Imidazole acetaldehyde NAD oxidoreductase (modelA_rxn02853_c0)
   H2O + NAD + Imidazole acetaldehyde → NADH + 2 H + 4 Imidazoleacetate  (cytosol_0)
   Genes: fig|742726.3.peg.1879

899. beta alanyl CoA ammonia lyase acryloyl CoA forming (modelA_rxn02182_c0)
   beta Alanyl CoA ⇌ NH3 + Acrylyl CoA  (cytosol_0)
   Genes: RefSeq.742726.3.ADLE01000014.CDS.202392.203732.fwd or (fig|742726.3.peg.2087)

900. 3 Isopropylmalate NAD oxidoreductase (modelA_rxn03062_c0)
   NAD + 3 Isopropylmalate ⇌ NADH + H + 2 isopropyl 3 oxosuccinate  (cytosol_0)
   Genes: (RefSeq.742726.3.ADLE01000011.CDS.123407.124480.fwd or (fig|742726.3.peg.1743)) or (RefSeq.742726.3.ADLE01000011.CDS.123407.124480.fwd or (fig|742726.3.peg.1743))

901. R01652 (modelA_rxn01208_c0)
   H + 2 isopropyl 3 oxosuccinate → CO2 + 4MOP  (cytosol_0)
   Genes: RefSeq.742726.3.ADLE01000011.CDS.123407.124480.fwd or (fig|742726.3.peg.1743)

902. isohexadecanoyl Diacylglycerol kinase (modelA_rxn10258_c0)
   ATP + 1 2 Diisohexadecanoyl sn glycerol ⇌ ADP + 1 2 diisohexadecanoyl sn glycerol 3 phosphate  (cytosol_0)
   Genes: fig|742726.3.peg.2258

903. Lysophospholipase L2 2 acylglycerophosphoglycerol n C14 1 (modelA_rxn08847_c0)
   H2O + 2 Acyl sn glycero 3 phosphoglycerol tetradec 7 enoyl → H + Glycerophosphoglycerol + tetradecenoate  (cytosol_0)
   Genes: fig|742726.3.peg.1457

904. ATP R mevalonate 5 phosphotransferase (modelA_rxn01607_c0)
   ATP + Mevalonic acid ⇌ ADP + H + 5 phosphomevalonate  (cytosol_0)
   Genes: fig|742726.3.peg.2860

905. R07765 (modelA_rxn07579_c0)
   NADH + H + 2E Octadecenoyl acp ⇌ NAD + Stearoyl acyl carrier protein  (cytosol_0)
   Genes: fig|742726.3.peg.464

906. myo inositol hexakisphosphate 4 phosphohydrolase (modelA_rxn02418_c0)
   H2O + Phytate ⇌ Phosphate + H + Inositol 1 2 3 5 6 pentakisphosphate  (cytosol_0)
   Genes: (fig|742726.3.peg.1552) or (fig|742726.3.peg.392)

907. UDPglucosamine 4 epimerase (modelA_rxn02737_c0)
   UDP glucosamine ⇌ UDP galactosamine  (cytosol_0)
   Genes: (fig|742726.3.peg.2491) or RefSeq.742726.3.ADLE01000016.CDS.9250.10284.fwd

908. 3 cyano L alanine carboxy lyase 3 aminopropiononitrile forming (modelA_rxn04465_c0)
   H + L 3 Cyanoalanine ⇌ CO2 + 3 Aminopropiononitrile  (cytosol_0)
   Genes: RefSeq_._742726_._3_._ADLE01000008_._CDS_._234677_._236353_._rev

909. 2 3 Dihydroxy 3 methylpentanoate hydro lyase (modelA_rxn03437_c0)
   2 3 Dihydroxy 3 methylvalerate → H2O + 3MOP  (cytosol_0)
   Genes: (fig|742726.3.peg.1068) or RefSeq.742726.3.ADLE01000008.CDS.35266.37092.rev

910. 1D myo Inositol 4 phosphate phosphohydrolase (modelA_rxn00882_c0)
   H2O + Inositol 4 phosphate → Phosphate + L Inositol  (cytosol_0)
   Genes: fig|742726.3.peg.2050

911. 2R 3S 3 methylmalate NAD oxidoreductase (modelA_rxn00735_c0)
   NADH + CO2 + 2 Oxobutyrate ⇌ NAD + D erythro 3 Methylmalate  (cytosol_0)
   Genes: RefSeq.742726.3.ADLE01000011.CDS.123407.124480.fwd or (fig|742726.3.peg.1743)

912. ADP ribose ribophosphohydrolase (modelA_rxn00775_c0)
   H2O + ADPribose → AMP + 2 H + ribose 5 phosphate  (cytosol_0)
   Genes: fig|742726.3.peg.2123

913. Octanoyl acyl carrier protein malonyl CoA C acyltransferasedecarboxylating oxoacyl and enoyl reducing (modelA_rxn05325_c0)
   NADH + H + 2E Octenoyl acp → NAD + Octanoyl ACP  (cytosol_0)
   Genes: fig|742726.3.peg.464

914. Ureidoglycine aminohydrolase (modelA_rxn03842_c0)
   H2O + Ureidoglycine ⇌ NH3 + Ureidoglycolate  (cytosol_0)
   Genes: fig|742726.3.peg.1854

915. R04917 (modelA_rxn03366_c0)
   H2O + NADP + 5 2 Formylethyl 4 6 dihydroxypicolinate ⇌ NADPH + 2 H + 5 2 Carboxyethyl 4 6 dihydroxypicolinate  (cytosol_0)
   Genes: (fig|742726.3.peg.2615) or RefSeq.742726.3.ADLE01000017.CDS.53283.54287.rev

916. R04916 (modelA_rxn03365_c0)
   H2O + NAD + 5 2 Formylethyl 4 6 dihydroxypicolinate ⇌ NADH + 2 H + 5 2 Carboxyethyl 4 6 dihydroxypicolinate  (cytosol_0)
   Genes: (fig|742726.3.peg.2615) or RefSeq.742726.3.ADLE01000017.CDS.53283.54287.rev

917. O Acylcarnitine acylhydrolase (modelA_rxn06062_c0)
   H2O + O Acylcarnitine ⇌ Carboxylic acid + H + Carnitine  (cytosol_0)
   Genes: RefSeq_._742726_._3_._ADLE01000001_._CDS_._655447_._656181_._fwd

918. R06134 (modelA_rxn07056_c0)
   H2O + Amide ⇌ NH3 + Carboxylic acid  (cytosol_0)
   Genes: (fig|742726.3.peg.2601) or ((fig|742726.3.peg.1710) or (fig|742726.3.peg.561)) or (fig|742726.3.peg.1240) or (fig|742726.3.peg.1855)

919. Methylmalonyl CoA epimerase (modelA_rxn01996_c0)
   L methylmalonyl CoA ⇌ D methylmalonyl CoA  (cytosol_0)
   Genes: RefSeq.742726.3.ADLE01000001.CDS.447737.448150.rev or (fig|742726.3.peg.418)

920. S methylmalonyl CoA carboxy lyase propanoyl CoA forming (modelA_rxn00672_c0)
   H + D methylmalonyl CoA → CO2 + Propionyl CoA  (cytosol_0)
   Genes: (fig|742726.3.peg.414) or (fig|742726.3.peg.417)

921. O phospho L serine phosphohydrolase (modelA_rxn00420_c0)
   H2O + phosphoserine → Phosphate + L Serine  (cytosol_0)
   Genes: (fig|742726.3.peg.1552) or (fig|742726.3.peg.392)

922. R08087 (modelA_rxn07876_c0)
   H2O + NAD + R Citronellal ⇌ NADH + 2 H + Citronellate  (cytosol_0)
   Genes: (fig|742726.3.peg.2615) or RefSeq.742726.3.ADLE01000017.CDS.53283.54287.rev

923. R08096 (modelA_rxn07885_c0)
   H2O + NAD + S Citronellal ⇌ NADH + 2 H + Citronellate  (cytosol_0)
   Genes: (fig|742726.3.peg.2615) or RefSeq.742726.3.ADLE01000017.CDS.53283.54287.rev

924. GDP L fucose NADP 4 oxidoreductase 3 5 epimerizing (modelA_rxn03962_c0)
   NADP + GDP L fucose ⇌ NADPH + H + GDP 4 dehydro D rhamnose  (cytosol_0)
   Genes: fig|742726.3.peg.1761

925. 2 Acetolactate methylmutase (modelA_rxn02187_c0)
   ALCTT ⇌ 2 Oxo 3 hydroxyisovalerate  (cytosol_0)
   Genes: RefSeq.742726.3.ADLE01000008.CDS.31131.32177.rev or (fig|742726.3.peg.1064)

926. 2 3 Dihydroxy 3 methylbutanoate NADP oxidoreductase isomerizing (modelA_rxn03068_c0)
   NADP + 2 3 Dihydroxy isovalerate ⇌ NADPH + H + 2 Oxo 3 hydroxyisovalerate  (cytosol_0)
   Genes: (RefSeq.742726.3.ADLE01000008.CDS.31131.32177.rev or (fig|742726.3.peg.1064)) or (RefSeq.742726.3.ADLE01000008.CDS.31131.32177.rev or (fig|742726.3.peg.1064))

927. ATP L xylulose 1 phosphotransferase (modelA_rxn01390_c0)
   ATP + L Lyxulose ⇌ ADP + H + L Xylulose 1 phosphate  (cytosol_0)
   Genes: RefSeq.742726.3.ADLE01000007.CDS.185863.187344.rev or (fig|742726.3.peg.991)

928. R06063 (modelA_rxn04132_c0)
   H2O + 5 Hydroxyisourate → CO2 + H + R Allantoin  (cytosol_0)
   Genes: unknown gene

929. 2 Hydroxy 3 carboxy 6 oxo 7 methylocta 2 4 dienoate carboxy lyase (modelA_rxn03678_c0)
   H + 2 Hydroxy 3 carboxy 6 oxo 7 methylocta 2 4 dienoate ⇌ CO2 + 2 Hydroxy 6 oxo 7 methylocta 2 4 dienoate  (cytosol_0)
   Genes: RefSeq_._742726_._3_._ADLE01000008_._CDS_._234677_._236353_._rev

930. ATP viomycin O phosphotransferase (modelA_rxn02576_c0)
   ATP + Viomycin ⇌ ADP + H + O Phosphoviomycin  (cytosol_0)
   Genes: fig|742726.3.peg.2258

931. Penicillin hydrolase (modelA_rxn07099_c0)
   H2O + Penam ⇌ H + Penicilloic acid  (cytosol_0)
   Genes: fig|742726.3.peg.1136

932. Acetoacetate CoA ligase AMP forming (modelA_rxn00988_c0)
   ATP + CoA + Acetoacetate → PPi + AMP + H + Acetoacetyl CoA  (cytosol_0)
   Genes: ((fig|742726.3.peg.1577) or (fig|742726.3.peg.2412) or (fig|742726.3.peg.2600)) and unknown gene

933. Cyclohexylamine oxygen oxidoreductase deaminating (modelA_rxn01600_c0)
   H2O + O2 + Cyclohexanamine ⇌ NH3 + H2O2 + Cyclohexanone  (cytosol_0)
   Genes: RefSeq.742726.3.ADLE01000018.CDS.80262.81848.fwd or (fig|742726.3.peg.2729)

934. Oleoyl CoA hydrolase (modelA_rxn11711_c0)
   H2O + Oleoyl CoA ⇌ CoA + 2 H + Oleate  (cytosol_0)
   Genes: fig|742726.3.peg.2862

935. anteisopentadecanoyl Diacylglycerol kinase (modelA_rxn10257_c0)
   ATP + 1 2 Dianteisopentadecanoyl sn glycerol ⇌ ADP + 1 2 dianteisopentadecanoyl sn glycerol 3 phosphate  (cytosol_0)
   Genes: fig|742726.3.peg.2258

936. R08183 (modelA_rxn11718_c0)
   H2O + Arachidonyl CoA ⇌ CoA + 2 H + Arachidonate  (cytosol_0)
   Genes: fig|742726.3.peg.2862

937. Icosanoyl CoA hydrolase (modelA_rxn11710_c0)
   H2O + Icosanoyl CoA ⇌ CoA + 2 H + Arachidic acid  (cytosol_0)
   Genes: fig|742726.3.peg.2862

938. ATP GTP 3 diphosphotransferase (modelA_rxn00303_c0)
   ATP + GTP ⇌ AMP + 2 H + Guanosine 5 triphosphate 3 diphosphate  (cytosol_0)
   Genes: (fig|742726.3.peg.1460) or (fig|742726.3.peg.821)

939. O phospho L homoserine phosphate lyase adding waterL threonine forming (modelA_rxn01069_c0)
   H2O + O Phospho L homoserine → Phosphate + L Threonine  (cytosol_0)
   Genes: RefSeq.742726.3.ADLE01000007.CDS.5493.6800.rev or (fig|742726.3.peg.875)

940. R06925 (modelA_rxn04734_c0)
   H + 2 Hydroxyisophthalic acid ⇌ CO2 + SALC  (cytosol_0)
   Genes: RefSeq_._742726_._3_._ADLE01000008_._CDS_._234677_._236353_._rev

941. salicylaldehyde NAD oxidoreductase (modelA_rxn02107_c0)
   H2O + NAD + Salicylaldehyde ⇌ NADH + 2 H + SALC  (cytosol_0)
   Genes: (fig|742726.3.peg.2615) or RefSeq.742726.3.ADLE01000017.CDS.53283.54287.rev

942. R08180 (modelA_rxn11715_c0)
   H2O + 4Z 7Z 10Z 13Z 16Z 19Z Docosahexaenoyl CoA ⇌ CoA + 2 H + Docosahexaenoic acid  (cytosol_0)
   Genes: fig|742726.3.peg.2862

943. L ribulose 5 phosphate 3 epimerase (modelA_rxn02321_c0)
   L ribulose 5 phosphate ⇌ L Xylulose 5 phosphate  (cytosol_0)
   Genes: (fig|742726.3.peg.1724) or (fig|742726.3.peg.2373)

944. dihydronicotinamide adenine dinucleotide coenzyme Q reductase (modelA_rxn08975_c0)
   NADH + H + Ubiquinone 8 → NAD + Ubiquinol 8  (cytosol_0)
   Genes: fig|742726.3.peg.79

945. O Phospho 4 hydroxy L threonine phospho lyase adding water (modelA_rxn03446_c0)
   H2O + 4 Phosphonooxy threonine → Phosphate + 4 Hydroxy L threonine  (cytosol_0)
   Genes: RefSeq.742726.3.ADLE01000007.CDS.5493.6800.rev or (fig|742726.3.peg.875)

946. R05087 (modelA_rxn03447_c0)
   H + 4 Hydroxy L threonine ⇌ CO2 + 3 Aminopropane 1 2 diol  (cytosol_0)
   Genes: RefSeq_._742726_._3_._ADLE01000008_._CDS_._234677_._236353_._rev

947. Thiamin hydrolase (modelA_rxn01537_c0)
   H2O + Thiamin → H + Toxopyrimidine + 4 Methyl 5 2 hydroxyethyl thiazole  (cytosol_0)
   Genes: (fig|742726.3.peg.2705) or RefSeq.742726.3.ADLE01000018.CDS.52519.53328.fwd or (fig|742726.3.peg.2704) or RefSeq.742726.3.ADLE01000018.CDS.50357.52339.rev

948. Lysophospholipase L2 2 acylglycerophosphoethanolamine n C14 1 (modelA_rxn08840_c0)
   H2O + 2 Acyl sn glycero 3 phosphoethanolamine tetradec 7 enoyl → H + Glycerophosphoethanolamine + tetradecenoate  (cytosol_0)
   Genes: fig|742726.3.peg.1457

949. R02750 (modelA_rxn01987_c0)
   ADP + H + deoxyribose 5 phosphate ⇌ ATP + Thyminose  (cytosol_0)
   Genes: fig|742726.3.peg.2791

950. 4 5 Dihydro 4 oxo 5 imidazolepropanoate hydro lyase (modelA_rxn02085_c0)
   H + 4 Imidazolone 5 propanoate ⇌ H2O + Urocanate  (cytosol_0)
   Genes: RefSeq_._742726_._3_._ADLE01000001_._CDS_._675867_._676760_._rev

951. ATP protein L histidine Npi phosphotransferase (modelA_rxn06197_c0)
   ATP + Protein histidine ⇌ ADP + H + Protein N pros phosphohistidine  (cytosol_0)
   Genes: RefSeq.742726.3.ADLE01000015.CDS.72343.73551.fwd or (fig|742726.3.peg.2221)

952. phenylacrylic acid decarboxylase (modelA_rxn02118_c0)
   H + 4 Coumarate ⇌ CO2 + 4 Vinylphenol  (cytosol_0)
   Genes: RefSeq_._742726_._3_._ADLE01000008_._CDS_._234677_._236353_._rev

953. violaxanthin neoxanthin isomerase epoxide opening (modelA_rxn04757_c0)
   Violaxanthin ⇌ Neoxanthin  (cytosol_0)
   Genes: fig|742726.3.peg.1592

954. Z phenylacetaldehyde oxime hydro lyase (modelA_rxn07454_c0)
   Z Phenylacetaldehyde oxime ⇌ H2O + Benzyl cyanide  (cytosol_0)
   Genes: RefSeq.742726.3.ADLE01000001.CDS.706900.709368.fwd or (fig|742726.3.peg.630)

955. FACOAL140ISO (modelA_rxn05247_c0)
   ATP + CoA + fa1 → PPi + AMP + fa1coa  (cytosol_0)
   Genes: (fig|742726.3.peg.1577) or (fig|742726.3.peg.2412) or (fig|742726.3.peg.2600)

956. ATP 1D myo inositol 1 4 5 trisphosphate 3 phosphotransferase (modelA_rxn02460_c0)
   ATP + Ins1 4 5P3 ⇌ ADP + Inositol 1 3 4 5 tetrakisphosphate  (cytosol_0)
   Genes: RefSeq.742726.3.ADLE01000001.CDS.126242.127342.fwd or (fig|742726.3.peg.99)

957. S Malate NADP oxidoreductaseoxaloacetate decarboxylating (modelA_rxn00161_c0)
   NADP + L Malate → NADPH + CO2 + Pyruvate  (cytosol_0)
   Genes: (fig|742726.3.peg.1402) or (fig|742726.3.peg.1403)

958. R04318 (modelA_rxn11599_c0)
   H + Benzylpenicilloic acid ⇌ H2O + Penicillin G  (cytosol_0)
   Genes: fig|742726.3.peg.1136

959. R04172 (modelA_rxn02913_c0)
   H + 3 Hydroxy L kynurenine ⇌ CO2 + 3 Hydroxykynurenamine  (cytosol_0)
   Genes: RefSeq_._742726_._3_._ADLE01000008_._CDS_._234677_._236353_._rev

960. 2 Phosphoglycolate phosphohydrolase (modelA_rxn00980_c0)
   H2O + 2 Phosphoglycolate → Phosphate + Glycolate  (cytosol_0)
   Genes: fig|742726.3.peg.1906

961. chitobiose N acetylglucosaminohydrolase (modelA_rxn00016_c0)
   H2O + Chitobiose → 2 N Acetyl D glucosamine  (cytosol_0)
   Genes: (fig|742726.3.peg.2835) or (fig|742726.3.peg.2280) or (fig|742726.3.peg.513) or (fig|742726.3.peg.101) or (fig|742726.3.peg.379) or (fig|742726.3.peg.2312) or (fig|742726.3.peg.2904) or (fig|742726.3.peg.2614) or (fig|742726.3.peg.2964) or (fig|742726.3.peg.380) or (fig|742726.3.peg.2975) or (fig|742726.3.peg.308)

962. Acyl CoA retinol O acyltransferase (modelA_rxn06160_c0)
   Retinol + Acyl CoA ⇌ CoA + H + Retinyl ester  (cytosol_0)
   Genes: (fig|742726.3.peg.2220) or RefSeq.742726.3.ADLE01000015.CDS.71319.72326.fwd

963. 2 3 Cyclic AMP 3 nucleotidohydrolase (modelA_rxn02521_c0)
   H2O + 2 3 Cyclic AMP → H + 3 AMP  (cytosol_0)
   Genes: RefSeq_._742726_._3_._ADLE01000015_._CDS_._363657_._365198_._rev

964. 4 methyl trans pent 2 enoyl ACP NAD oxidoreductase A specific (modelA_rxn05445_c0)
   NADH + H + 4 methyl trans pent 2 enoyl ACP → NAD + 4 methyl pentanoyl ACP  (cytosol_0)
   Genes: fig|742726.3.peg.464

965. R07678 (modelA_rxn07493_c0)
   Phosphate + H + GDP L galactose ⇌ GDP + L Galactose 1 phosphate  (cytosol_0)
   Genes: fig|742726.3.peg.2502

966. 2 mercaptoethanesulfonate acetoacetate NADP oxidoreductase decarboxylating (modelA_rxn03979_c0)
   NADP + Acetoacetate + CoM ⇌ NADPH + CO2 + 2 Oxopropyl CoM  (cytosol_0)
   Genes: RefSeq_._742726_._3_._ADLE01000008_._CDS_._385878_._386825_._rev